# Cardiolipin Biosynthesis CL(20:4(5Z,8Z,11Z,14Z)/20:4(5Z,8Z,11Z,14Z)/20:5(5Z,8Z,11Z,14Z,17Z)/20:5(5Z,8Z,11Z,14Z,17Z)) (SMP0086720, PW087739)

Organism: Caenorhabditis elegans
Category: Metabolite Pathway / Metabolic

## Summary
Cardiolipin (CL) is an important component of the inner mitochondrial membrane where it constitutes about 20% of the total lipid composition. It is essential for the optimal function of numerous enzymes that are involved in mitochondrial energy metabolism (Wikipedia). Cardiolipin biosynthesis occurs mainly in the mitochondria, but there also exists an alternative synthesis route for CDP-diacylglycerol that takes place in the endoplasmic reticulum. This second route may supplement this pathway. All membrane-localized enzymes are coloured dark green in the image. First, dihydroxyacetone phosphate (or glycerone phosphate) from glycolysis is used by the cytosolic enzyme glycerol-3-phosphate dehydrogenase [NAD(+)] to synthesize sn-glycerol 3-phosphate. Second, the mitochondrial outer membrane enzyme glycerol-3-phosphate acyltransferase esterifies an acyl-group to the sn-1 position of sn-glycerol 3-phosphate to form 1-acyl-sn-glycerol 3-phosphate (lysophosphatidic acid or LPA). Third, the enzyme 1-acyl-sn-glycerol-3-phosphate acyltransferase converts LPA into phosphatidic acid (PA or 1,2-diacyl-sn-glycerol 3-phosphate) by esterifying an acyl-group to the sn-2 position of the glycerol backbone. PA is then transferred to the inner mitochondrial membrane to continue cardiolipin synthesis. Fourth, magnesium-dependent phosphatidate cytidylyltransferase catalyzes the conversion of PA into CDP-diacylglycerol. Fifth, CDP-diacylglycerol--glycerol-3-phosphate 3-phosphatidyltransferase synthesizes phosphatidylglycerophosphate (PGP). Sixth, phosphatidylglycerophosphatase and protein-tyrosine phosphatase dephosphorylates PGP to form phosphatidylglycerol (PG). Last, cardiolipin synthase catalyzes the synthesis of cardiolipin by transferring a phosphatidyl group from a second CDP-diacylglycerol to PG.

## Proteins
Probable glycerol-3-phosphate dehydrogenase 2 (gpdh-2, P34517); Probable cardiolipin synthase (CMP-forming) (crls-1, O01916); Uncharacterized protein (F13D11.3, Q19388); CDP-diacylglycerol--glycerol-3-phosphate 3-phosphatidyltransferase (pgs-1, Q9BL79); Phosphatidate cytidylyltransferase (cdgs-1, P53439); Putative 1-acyl-sn-glycerol-3-phosphate acyltransferase acl-1 (acl-1, Q93841); Probable glycerol-3-phosphate acyltransferase, mitochondrial (acl-6, Q22949)

## Metabolites
Arachidonyl-CoA; CDP-DG(20:4(5Z,8Z,11Z,14Z)/20:4(5Z,8Z,11Z,14Z)); CDP-DG(20:5(5Z,8Z,11Z,14Z,17Z)/20:5(5Z,8Z,11Z,14Z,17Z)); CL(20:4(5Z,8Z,11Z,14Z)/20:4(5Z,8Z,11Z,14Z)/20:5(5Z,8Z,11Z,14Z,17Z)/20:5(5Z,8Z,11Z,14Z,17Z)); Coenzyme A; Cytidine monophosphate; Cytidine triphosphate; Dihydroxyacetone phosphate; Glycerol 3-phosphate; Hydrogen Ion; LPA(20:4(5Z,8Z,11Z,14Z)/0:0); NAD; NADH; PA(20:4(5Z,8Z,11Z,14Z)/20:4(5Z,8Z,11Z,14Z)); PG(20:4(5Z,8Z,11Z,14Z)/20:4(5Z,8Z,11Z,14Z)); PGP(20:4(5Z,8Z,11Z,14Z)/20:4(5Z,8Z,11Z,14Z)); Phosphate; Pyrophosphate; Water

## Steps
1. NADH + Dihydroxyacetone phosphate + Hydrogen Ion => NAD + Glycerol 3-phosphate; catalyst: Glycerol-3-phosphate dehydrogenase [NAD(+)], cytoplasmic (gpdh-2)
2. Arachidonyl-CoA + Glycerol 3-phosphate => Coenzyme A + LPA(20:4(5Z,8Z,11Z,14Z)/0:0); catalyst: Probable glycerol-3-phosphate acyltransferase, mitochondrial (acl-6)
3. LPA(20:4(5Z,8Z,11Z,14Z)/0:0) + Arachidonyl-CoA => Coenzyme A + PA(20:4(5Z,8Z,11Z,14Z)/20:4(5Z,8Z,11Z,14Z)); catalyst: Putative 1-acyl-sn-glycerol-3-phosphate acyltransferase acl-1 (acl-1)
4. Transport: PA(20:4(5Z,8Z,11Z,14Z)/20:4(5Z,8Z,11Z,14Z)) [Mitochondrial Outer Membrane] => PA(20:4(5Z,8Z,11Z,14Z)/20:4(5Z,8Z,11Z,14Z)) [Mitochondrial Inner Membrane]
5. Cytidine triphosphate + PA(20:4(5Z,8Z,11Z,14Z)/20:4(5Z,8Z,11Z,14Z)) => Pyrophosphate + CDP-DG(20:4(5Z,8Z,11Z,14Z)/20:4(5Z,8Z,11Z,14Z)); catalyst: Phosphatidate cytidylyltransferase (cdgs-1); EC 2.7.7.41
6. CDP-DG(20:4(5Z,8Z,11Z,14Z)/20:4(5Z,8Z,11Z,14Z)) + Glycerol 3-phosphate => Cytidine monophosphate + PGP(20:4(5Z,8Z,11Z,14Z)/20:4(5Z,8Z,11Z,14Z)); catalyst: CDP-diacylglycerol--glycerol-3-phosphate 3-phosphatidyltransferase (pgs-1); EC 2.7.8.5
7. Water + PGP(20:4(5Z,8Z,11Z,14Z)/20:4(5Z,8Z,11Z,14Z)) => Phosphate + PG(20:4(5Z,8Z,11Z,14Z)/20:4(5Z,8Z,11Z,14Z)); catalyst: Uncharacterized protein (F13D11.3)
8. CDP-DG(20:5(5Z,8Z,11Z,14Z,17Z)/20:5(5Z,8Z,11Z,14Z,17Z)) + PG(20:4(5Z,8Z,11Z,14Z)/20:4(5Z,8Z,11Z,14Z)) => Cytidine monophosphate + CL(20:4(5Z,8Z,11Z,14Z)/20:4(5Z,8Z,11Z,14Z)/20:5(5Z,8Z,11Z,14Z,17Z)/20:5(5Z,8Z,11Z,14Z,17Z)); catalyst: Probable cardiolipin synthase (CMP-forming) (crls-1)

## Linked pathways
Glycolysis via Dihydroxyacetone phosphate

## References
PMID 22409430, PMID 28978773, PMID 26121959, PMID 7906398, PMID 9851916, PMID 24449268